Achromobacter xylosoxidans GCA_014490035.1 (cristalzucsd/Achromobacter_xylosoxidans): Transport, Inner Membrane (part 1 of 2)
Organism: Achromobacter xylosoxidans
224 reactions and 159 genes.
The model file names no subsystems; reactions are grouped by the subsystem or pathway that their identifiers have in BiGG, VMH, KEGG or MetaCyc, so a group may be only a fragment of its pathway.

reaction | equation | compartment | EC | gene rule | PMID
SUCptspp: Sucrose transport via PEP:Pyr  (periplasm) | Phosphoenolpyruvate [cytoplasm] + Sucrose [periplasm] => Pyruvate [cytoplasm] + Sucrose 6-phosphate [cytoplasm] | several | - | G_QNP89103__46__1 [QNP89103.1] | -
PYRt2rpp: Pyruvate reversible transport via proton symport (periplasm) | Pyruvate [periplasm] + H+ [periplasm] <=> H+ [cytoplasm] + Pyruvate [cytoplasm] | several | - | - | -
TAURabcpp: Taurine transport via ABC system (periplasm) | ATP [cytoplasm] + H2O [cytoplasm] + Taurine [periplasm] => H+ [cytoplasm] + ADP [cytoplasm] + Phosphate [cytoplasm] + Taurine [cytoplasm] | several | 3.6.3.36 | G_QNP83372__46__1 [QNP83372.1] or G_QNP83370__46__1 [QNP83370.1] or G_QNP88400__46__1 [QNP88400.1] or G_QNP88399__46__1 [QNP88399.1] | -
AKGt2rpp: 2-oxoglutarate reversible transport via symport (periplasm) | H+ [periplasm] + 2-Oxoglutarate [periplasm] <=> 2-Oxoglutarate [cytoplasm] + H+ [cytoplasm] | several | - | G_QNP88172__46__1 [QNP88172.1] or G_QNP88172__46__1 [QNP88172.1] or G_QNP85712__46__1 [QNP85712.1] | -
TREptspp: Trehalose transport via PEP:Pyr PTS (periplasm) | Phosphoenolpyruvate [cytoplasm] + Trehalose [periplasm] => Alpha,alpha'-Trehalose 6-phosphate [cytoplasm] + Pyruvate [cytoplasm] | several | 2.7.1.69 | G_QNP88733__46__1 [QNP88733.1] | -
VALabcpp: L-valine transport via ABC system (periplasm) | L-Valine [periplasm] + ATP [cytoplasm] + H2O [cytoplasm] => H+ [cytoplasm] + ADP [cytoplasm] + Phosphate [cytoplasm] + L-Valine [cytoplasm] | several | - | (G_QNP84214__46__1 [QNP84214.1] or G_QNP88881__46__1 [QNP88881.1] or G_QNP89064__46__1 [QNP89064.1] or G_QNP88265__46__1 [QNP88265.1] or G_QNP85363__46__1 [QNP85363.1] or G_QNP86425__46__1 [QNP86425.1]) and (G_QNP88880__46__1 [QNP88880.1] or G_QNP88822__46__1 [QNP88822.1] or G_QNP88264__46__1 [QNP88264.1] or G_QNP87516__46__1 [QNP87516.1] or G_QNP85362__46__1 [QNP85362.1] or G_QNP86426__46__1 [QNP86426.1]) and (G_QNP88879__46__1 [QNP88879.1] or G_QNP88263__46__1 [QNP88263.1] or G_QNP85361__46__1 [QNP85361.1]) and (G_QNP88878__46__1 [QNP88878.1] or G_QNP88262__46__1 [QNP88262.1] or G_QNP85360__46__1 [QNP85360.1]) and (G_QNP88877__46__1 [QNP88877.1] or G_QNP88867__46__1 [QNP88867.1]) | -
ACACt2pp: Acetoacetate transport via proton symport  (periplasm) | H+ [periplasm] + Acetoacetate [periplasm] <=> H+ [cytoplasm] + Acetoacetate [cytoplasm] | several | - | G_QNP85385__46__1 [QNP85385.1] | -
ACMANAptspp: N-acetyl-D-mannosamine transport via PTS  (periplasm) | Phosphoenolpyruvate [cytoplasm] + N-Acetyl-D-mannosamine [periplasm] => N-Acetyl-D-mannosamine 6-phosphate [cytoplasm] + Pyruvate [cytoplasm] | several | - | - | -
ACt4pp: Na+/Acetate symport (periplasm) | Sodium [periplasm] + Acetate [periplasm] => Acetate [cytoplasm] + Sodium [cytoplasm] | several | - | G_QNP84877__46__1 [QNP84877.1] | -
ACt2rpp: Acetate reversible transport via proton symport (periplasm) | H+ [periplasm] + Acetate [periplasm] <=> Acetate [cytoplasm] + H+ [cytoplasm] | several | - | G_QNP87308__46__1 [QNP87308.1] | -
ADEt2rpp: Adenine transport via proton symport (reversible) (periplasm) | H+ [periplasm] + Adenine [periplasm] <=> H+ [cytoplasm] + Adenine [cytoplasm] | several | - | G_QNP86556__46__1 [QNP86556.1] or G_QNP88785__46__1 [QNP88785.1] or G_QNP88785__46__1 [QNP88785.1] | -
CO2tpp: CO2 transporter via diffusion (periplasm) | CO2 [periplasm] <=> CO2 [cytoplasm] | several | - | none (spontaneous) | -
ALAabcpp: L-alanine transport via ABC system (periplasm) | ATP [cytoplasm] + H2O [cytoplasm] + L-Alanine [periplasm] => H+ [cytoplasm] + ADP [cytoplasm] + Phosphate [cytoplasm] + L-Alanine [cytoplasm] | several | - | (G_QNP84214__46__1 [QNP84214.1] or G_QNP88881__46__1 [QNP88881.1] or G_QNP89064__46__1 [QNP89064.1] or G_QNP88265__46__1 [QNP88265.1] or G_QNP85363__46__1 [QNP85363.1] or G_QNP86425__46__1 [QNP86425.1]) and (G_QNP88880__46__1 [QNP88880.1] or G_QNP88822__46__1 [QNP88822.1] or G_QNP88264__46__1 [QNP88264.1] or G_QNP87516__46__1 [QNP87516.1] or G_QNP85362__46__1 [QNP85362.1] or G_QNP86426__46__1 [QNP86426.1]) and (G_QNP88879__46__1 [QNP88879.1] or G_QNP88263__46__1 [QNP88263.1] or G_QNP85361__46__1 [QNP85361.1]) and (G_QNP88878__46__1 [QNP88878.1] or G_QNP88262__46__1 [QNP88262.1] or G_QNP85360__46__1 [QNP85360.1]) and (G_QNP88877__46__1 [QNP88877.1] or G_QNP88867__46__1 [QNP88867.1]) | -
ASPt2pp: L-aspartate transport in via proton symport (periplasm) | H+ [periplasm] + L-Aspartate [periplasm] => H+ [cytoplasm] + L-Aspartate [cytoplasm] | several | - | G_QNP84079__46__1 [QNP84079.1] | -
ASPtpp: L-aspartate uptake via facillitated diffusion | L-Aspartate [periplasm] <=> L-Aspartate [cytoplasm] | several | - | G_QNP87515__46__1 [QNP87515.1] | -
GUAtpp: Guanine transport via diffusion (periplasm) | Guanine [periplasm] <=> Guanine [cytoplasm] | several | - | G_QNP88785__46__1 [QNP88785.1] | -
ASPt2_2pp: Aspartate transport via proton symport (2 H) (periplasm) | 2 H+ [periplasm] + L-Aspartate [periplasm] => 2 H+ [cytoplasm] + L-Aspartate [cytoplasm] | several | - | G_QNP84079__46__1 [QNP84079.1] | -
HYXNtpp: Hypoxanthine transport (periplasm) | Hypoxanthine [periplasm] <=> Hypoxanthine [cytoplasm] | several | - | G_QNP88785__46__1 [QNP88785.1] | -
NACtpp: Nicotinic acid uptake (periplasm) | Nicotinate [periplasm] => Nicotinate [cytoplasm] | several | - | - | -
CRNt7pp: Carnitine/butyrobetaine antiporter (periplasm) | Gamma-butyrobetaine [cytoplasm] + L-Carnitine [periplasm] => Gamma-butyrobetaine [periplasm] + L-Carnitine [cytoplasm] | several | - | G_QNP84647__46__1 [QNP84647.1] | -
FUMt2_2pp: Fumarate transport via proton symport (2 H) (periplasm) | Fumarate [periplasm] + 2 H+ [periplasm] => 2 H+ [cytoplasm] + Fumarate [cytoplasm] | several | - | G_QNP84079__46__1 [QNP84079.1] | -
FUMt1pp: Fumarate transport via diffusion in (periplasm) | Fumarate [periplasm] <=> Fumarate [cytoplasm] | several | - | G_QNP87515__46__1 [QNP87515.1] | -
SUCFUMtpp: Succinate:fumarate antiporter (periplasm) | Fumarate [periplasm] + Succinate [cytoplasm] <=> Succinate [periplasm] + Fumarate [cytoplasm] | several | - | - | -
SUCCt2_2pp: Succinate transport via proton symport (2 H) (periplasm) | 2 H+ [periplasm] + Succinate [periplasm] => 2 H+ [cytoplasm] + Succinate [cytoplasm] | several | - | G_QNP84079__46__1 [QNP84079.1] or G_QNP87264__46__1 [QNP87264.1] | -
TARTRt7pp: Tartrate/succinate antiporter (periplasm) | L-tartrate [periplasm] + Succinate [cytoplasm] <=> L-tartrate [cytoplasm] + Succinate [periplasm] | several | - | G_QNP85640__46__1 [QNP85640.1] | -
SUCMALtpp: Succinate:malate antiporter (periplasm) | L-Malate [periplasm] + Succinate [cytoplasm] <=> Succinate [periplasm] + L-Malate [cytoplasm] | several | - | - | -
SUCCt1pp: Succinate transport via diffusion in (periplasm) | Succinate [periplasm] <=> Succinate [cytoplasm] | several | - | G_QNP87515__46__1 [QNP87515.1] | -
CITt7pp: Citrate transport via succinate antiport (periplasm) | Citrate [periplasm] + Succinate [cytoplasm] => Succinate [periplasm] + Citrate [cytoplasm] | several | - | G_QNP85640__46__1 [QNP85640.1] | -
CSNt2pp: Cytosine transport in via proton symport (periplasm) | H+ [periplasm] + Cytosine [periplasm] => H+ [cytoplasm] + Cytosine [cytoplasm] | several | - | - | -
ACALDtpp: Acetaldehyde reversible transport (periplasm) | Acetaldehyde [periplasm] <=> Acetaldehyde [cytoplasm] | several | - | none (spontaneous) | -
DDGLCNt2rpp: 2-dehydro-3-deoxy-D-gluconate transport via proton symport, reversible (periplasm) | H+ [periplasm] + 2-Dehydro-3-deoxy-D-gluconate [periplasm] <=> 2-Dehydro-3-deoxy-D-gluconate [cytoplasm] + H+ [cytoplasm] | several | - | G_QNP87900__46__1 [QNP87900.1] | -
BUTSO3abcpp: Butanesulfonate transport via ABC system (periplasm) | ATP [cytoplasm] + Butanesulfonate [periplasm] + H2O [cytoplasm] => H+ [cytoplasm] + ADP [cytoplasm] + Phosphate [cytoplasm] + Butanesulfonate [cytoplasm] | several | - | G_QNP83372__46__1 [QNP83372.1] and G_QNP83370__46__1 [QNP83370.1] and (G_QNP83371__46__1 [QNP83371.1] or G_QNP83371__46__1 [QNP83371.1]) | -
BUTt2rpp: Butyrate transport via proton symport, reversible (periplasm) | H+ [periplasm] + Butyrate (n-C4:0) [periplasm] <=> H+ [cytoplasm] + Butyrate (n-C4:0) [cytoplasm] | several | - | G_QNP85385__46__1 [QNP85385.1] | -
FEENTERtpp: Enterochelin transport (secretion) | H+ [periplasm] + Enterochelin [cytoplasm] => H+ [cytoplasm] + Enterochelin [periplasm] | several | - | G_QNP86028__46__1 [QNP86028.1] | -
CRNt8pp: L-carnitine/D-carnitine antiporter (periplasm) | L-Carnitine [periplasm] + D-Carnitine [cytoplasm] => D-Carnitine [periplasm] + L-Carnitine [cytoplasm] | several | - | G_QNP84647__46__1 [QNP84647.1] | -
PACALDt2rpp: Phenylacetaldehyde reversible transport via proton symport (periplasm) | H+ [periplasm] + Phenylacetaldehyde [periplasm] <=> H+ [cytoplasm] + Phenylacetaldehyde [cytoplasm] | several | - | - | -
ISETACabcpp: Isethionate transport via ABC system (periplasm) | Isethionic acid [periplasm] + ATP [cytoplasm] + H2O [cytoplasm] => H+ [cytoplasm] + ADP [cytoplasm] + Phosphate [cytoplasm] + Isethionic acid [cytoplasm] | several | - | (G_QNP83372__46__1 [QNP83372.1] and G_QNP83370__46__1 [QNP83370.1] and (G_QNP83371__46__1 [QNP83371.1] or G_QNP83371__46__1 [QNP83371.1])) or G_QNP88400__46__1 [QNP88400.1] | -
INOSTt4pp: Na+/myo-inositol symporter (periplasm) | Sodium [periplasm] + Myo-Inositol [periplasm] => Myo-Inositol [cytoplasm] + Sodium [cytoplasm] | several | - | - | -
FALDtpp: Formaldehyde transport via diffusion (periplasm) | Formaldehyde [periplasm] <=> Formaldehyde [cytoplasm] | several | - | none (spontaneous) | -
LEUabcpp: L-leucine transport via ABC system (periplasm) | ATP [cytoplasm] + H2O [cytoplasm] + L-Leucine [periplasm] => H+ [cytoplasm] + ADP [cytoplasm] + Phosphate [cytoplasm] + L-Leucine [cytoplasm] | several | - | (G_QNP84214__46__1 [QNP84214.1] or G_QNP88881__46__1 [QNP88881.1] or G_QNP89064__46__1 [QNP89064.1] or G_QNP88265__46__1 [QNP88265.1] or G_QNP85363__46__1 [QNP85363.1] or G_QNP86425__46__1 [QNP86425.1]) and (G_QNP88880__46__1 [QNP88880.1] or G_QNP88822__46__1 [QNP88822.1] or G_QNP88264__46__1 [QNP88264.1] or G_QNP87516__46__1 [QNP87516.1] or G_QNP85362__46__1 [QNP85362.1] or G_QNP86426__46__1 [QNP86426.1]) and (G_QNP88879__46__1 [QNP88879.1] or G_QNP88263__46__1 [QNP88263.1] or G_QNP85361__46__1 [QNP85361.1]) and (G_QNP88878__46__1 [QNP88878.1] or G_QNP88262__46__1 [QNP88262.1] or G_QNP85360__46__1 [QNP85360.1]) and (G_QNP88877__46__1 [QNP88877.1] or G_QNP88867__46__1 [QNP88867.1]) | -
L_LACt2rpp: L-lactate reversible transport via proton symport (periplasm) | H+ [periplasm] + L-Lactate [periplasm] <=> H+ [cytoplasm] + L-Lactate [cytoplasm] | several | - | - | -
MALt2_2pp: Malate transport via proton symport (2 H) (periplasm) | 2 H+ [periplasm] + L-Malate [periplasm] => 2 H+ [cytoplasm] + L-Malate [cytoplasm] | several | - | G_QNP84079__46__1 [QNP84079.1] | -
MALt2_3pp: Malate transport via proton symport (3 H) (periplasm) | 3 H+ [periplasm] + L-Malate [periplasm] => 3 H+ [cytoplasm] + L-Malate [cytoplasm] | several | - | G_QNP84986__46__1 [QNP84986.1] or G_QNP85690__46__1 [QNP85690.1] or G_QNP84955__46__1 [QNP84955.1] or G_QNP86067__46__1 [QNP86067.1] or G_QNP83386__46__1 [QNP83386.1] | -
METabcpp: L-methionine transport via ABC system (periplasm) | ATP [cytoplasm] + L-Methionine [periplasm] + H2O [cytoplasm] => H+ [cytoplasm] + ADP [cytoplasm] + L-Methionine [cytoplasm] + Phosphate [cytoplasm] | several | - | ((G_QNP85149__46__1 [QNP85149.1] or G_QNP83071__46__1 [QNP83071.1] or G_QNP88100__46__1 [QNP88100.1] or G_QNP85636__46__1 [QNP85636.1]) and (G_QNP85151__46__1 [QNP85151.1] or G_QNP85151__46__1 [QNP85151.1])) or G_QNP85150__46__1 [QNP85150.1] or G_QNP88102__46__1 [QNP88102.1] | -
SERt4pp: L-serine via sodium symport (periplasm) | Sodium [periplasm] + L-Serine [periplasm] => L-Serine [cytoplasm] + Sodium [cytoplasm] | several | - | - | -
NMNPtpp: NMN permease (periplasm) | NMN [periplasm] => NMN [cytoplasm] | several | - | G_QNP84319__46__1 [QNP84319.1] | -
PNTOt4pp: Pantothenate sodium symporter (periplasm) | (R)-Pantothenate [periplasm] + Sodium [periplasm] => (R)-Pantothenate [cytoplasm] + Sodium [cytoplasm] | several | - | - | -
METDabcpp: D-methionine transport via ABC system (periplasm) | ATP [cytoplasm] + H2O [cytoplasm] + D-Methionine [periplasm] => H+ [cytoplasm] + D-Methionine [cytoplasm] + ADP [cytoplasm] + Phosphate [cytoplasm] | several | - | ((G_QNP85149__46__1 [QNP85149.1] or G_QNP83071__46__1 [QNP83071.1] or G_QNP88100__46__1 [QNP88100.1] or G_QNP85636__46__1 [QNP85636.1]) and (G_QNP85151__46__1 [QNP85151.1] or G_QNP85151__46__1 [QNP85151.1])) or G_QNP85150__46__1 [QNP85150.1] or G_QNP88102__46__1 [QNP88102.1] | -
IDONt2rpp: L-idonate transport via proton symport, reversible (periplasm) | H+ [periplasm] + L-Idonate [periplasm] <=> H+ [cytoplasm] + L-Idonate [cytoplasm] | several | 3.6.3 | G_QNP88603__46__1 [QNP88603.1] | -
ILEabcpp: L-isoleucine transport via ABC system (periplasm) | ATP [cytoplasm] + L-Isoleucine [periplasm] + H2O [cytoplasm] => H+ [cytoplasm] + ADP [cytoplasm] + Phosphate [cytoplasm] + L-Isoleucine [cytoplasm] | several | - | (G_QNP84214__46__1 [QNP84214.1] or G_QNP88881__46__1 [QNP88881.1] or G_QNP89064__46__1 [QNP89064.1] or G_QNP88265__46__1 [QNP88265.1] or G_QNP85363__46__1 [QNP85363.1] or G_QNP86425__46__1 [QNP86425.1]) and (G_QNP88880__46__1 [QNP88880.1] or G_QNP88822__46__1 [QNP88822.1] or G_QNP88264__46__1 [QNP88264.1] or G_QNP87516__46__1 [QNP87516.1] or G_QNP85362__46__1 [QNP85362.1] or G_QNP86426__46__1 [QNP86426.1]) and (G_QNP88879__46__1 [QNP88879.1] or G_QNP88263__46__1 [QNP88263.1] or G_QNP85361__46__1 [QNP85361.1]) and (G_QNP88878__46__1 [QNP88878.1] or G_QNP88262__46__1 [QNP88262.1] or G_QNP85360__46__1 [QNP85360.1]) and (G_QNP88877__46__1 [QNP88877.1] or G_QNP88867__46__1 [QNP88867.1]) | -
PROabcpp: L-proline transport via ABC system (periplasm) | ATP [cytoplasm] + L-Proline [periplasm] + H2O [cytoplasm] => H+ [cytoplasm] + ADP [cytoplasm] + Phosphate [cytoplasm] + L-Proline [cytoplasm] | several | - | G_QNP87524__46__1 [QNP87524.1] and G_QNP87523__46__1 [QNP87523.1] | -
PTRCabcpp: Putrescine transport via ABC system (periplasm) | Putrescine [periplasm] + ATP [cytoplasm] + H2O [cytoplasm] => H+ [cytoplasm] + ADP [cytoplasm] + Phosphate [cytoplasm] + Putrescine [cytoplasm] | several | 3.6.3.31 | (G_QNP84117__46__1 [QNP84117.1] and G_QNP84116__46__1 [QNP84116.1] and G_QNP84118__46__1 [QNP84118.1] and G_QNP84115__46__1 [QNP84115.1]) or (G_QNP87481__46__1 [QNP87481.1] and (G_QNP87480__46__1 [QNP87480.1] or G_QNP88806__46__1 [QNP88806.1]) and G_QNP87478__46__1 [QNP87478.1] and G_QNP87479__46__1 [QNP87479.1]) | -
CRNabcpp: L-carnitine transport via ABC system (periplasm) | ATP [cytoplasm] + L-Carnitine [periplasm] + H2O [cytoplasm] => H+ [cytoplasm] + ADP [cytoplasm] + Phosphate [cytoplasm] + L-Carnitine [cytoplasm] | several | - | G_QNP87524__46__1 [QNP87524.1] and G_QNP87523__46__1 [QNP87523.1] | -
CTBTabcpp: Crotonobetaine transport via ABC system (periplasm) | Crotonobetaine [periplasm] + ATP [cytoplasm] + H2O [cytoplasm] => H+ [cytoplasm] + Crotonobetaine [cytoplasm] + ADP [cytoplasm] + Phosphate [cytoplasm] | several | - | (G_QNP87522__46__1 [QNP87522.1] or G_QNP84572__46__1 [QNP84572.1]) and G_QNP87524__46__1 [QNP87524.1] | -
FRUURt2rpp: D-fructuronate transport via proton symport, reversible (periplasm) | H+ [periplasm] + D-Fructuronate [periplasm] <=> H+ [cytoplasm] + D-Fructuronate [cytoplasm] | several | - | G_QNP88603__46__1 [QNP88603.1] | -
MMETt2pp: S-methylmethionine permease (periplasm) | H+ [periplasm] + S-Methyl-L-methionine [periplasm] => H+ [cytoplasm] + S-Methyl-L-methionine [cytoplasm] | several | - | G_QNP89066__46__1 [QNP89066.1] | -
GLYCLTt4pp: Glycolate transport via sodium symport (periplasm) | Sodium [periplasm] + Glycolate [periplasm] => Glycolate [cytoplasm] + Sodium [cytoplasm] | several | - | G_QNP84877__46__1 [QNP84877.1] | -
GLYCLTt2rpp: Glycolate transport via proton symport, reversible (periplasm) | H+ [periplasm] + Glycolate [periplasm] <=> H+ [cytoplasm] + Glycolate [cytoplasm] | several | - | - | -
GLYCtpp: Glycerol transport via channel (periplasm) | Glycerol [cytoplasm] <=> Glycerol [periplasm] | several | - | - | -
H2Otpp: H2O transport via diffusion (periplasm) | H2O [periplasm] <=> H2O [cytoplasm] | several | - | G_QNP88318__46__1 [QNP88318.1] | -
GLNabcpp: L-glutamine transport via ABC system (periplasm) | ATP [cytoplasm] + L-Glutamine [periplasm] + H2O [cytoplasm] => H+ [cytoplasm] + ADP [cytoplasm] + Phosphate [cytoplasm] + L-Glutamine [cytoplasm] | several | 3.6.3.21 | G_QNP88832__46__1 [QNP88832.1] and G_QNP88833__46__1 [QNP88833.1] and G_QNP88831__46__1 [QNP88831.1] | -
GLUt2rpp: L-glutamate transport via proton symport, reversible (periplasm) | H+ [periplasm] + L-Glutamate [periplasm] <=> H+ [cytoplasm] + L-Glutamate [cytoplasm] | several | - | G_QNP84079__46__1 [QNP84079.1] | -
GLUABUTt7pp: 4-aminobutyrate/glutamate antiport (periplasm) | 4-Aminobutanoate [cytoplasm] + L-Glutamate [periplasm] <=> 4-Aminobutanoate [periplasm] + L-Glutamate [cytoplasm] | several | - | G_QNP87085__46__1 [QNP87085.1] | -
GLUt4pp: Na+/glutamate symport (periplasm) | Sodium [periplasm] + L-Glutamate [periplasm] => L-Glutamate [cytoplasm] + Sodium [cytoplasm] | several | - | G_QNP85243__46__1 [QNP85243.1] | -
GLYALDtpp: Glyceraldehyde facilitated diffusion (periplasm) | D-Glyceraldehyde [periplasm] <=> D-Glyceraldehyde [cytoplasm] | several | - | G_QNP88318__46__1 [QNP88318.1] | -
GALURt2rpp: D-galacturonate transport via proton symport, reversible (periplasm) | H+ [periplasm] + D-Galacturonate [periplasm] <=> H+ [cytoplasm] + D-Galacturonate [cytoplasm] | several | - | G_QNP86570__46__1 [QNP86570.1] | -
GLCNt2rpp: D-gluconate transport via proton symport, reversible (periplasm) | H+ [periplasm] + D-Gluconate [periplasm] <=> H+ [cytoplasm] + D-Gluconate [cytoplasm] | several | - | G_QNP88603__46__1 [QNP88603.1] | -
UREAtpp: Urea transport via facilitate diffusion (periplasm) | Urea [periplasm] <=> Urea [cytoplasm] | several | - | G_QNP83366__46__1 [QNP83366.1] | -
XANt2pp: Xanthine transport in via proton symport (periplasm) | H+ [periplasm] + Xanthine [periplasm] => H+ [cytoplasm] + Xanthine [cytoplasm] | several | - | G_QNP86556__46__1 [QNP86556.1] | -
GLCURt2rpp: D-glucuronate transport via proton symport, reversible (periplasm) | H+ [periplasm] + D-Glucuronate [periplasm] <=> H+ [cytoplasm] + D-Glucuronate [cytoplasm] | several | - | G_QNP87900__46__1 [QNP87900.1] | -
GUAt2pp: Guanine transport in via proton symport (periplasm) | H+ [periplasm] + Guanine [periplasm] => H+ [cytoplasm] + Guanine [cytoplasm] | several | - | G_QNP86556__46__1 [QNP86556.1] | -
H2St1pp: H2s transport (periplasm) | Hydrogen sulfide [cytoplasm] => Hydrogen sulfide [periplasm] | several | - | none (spontaneous) | -
HOMt2pp: L-homoserineserine efflux via proton symport | H+ [periplasm] + L-Homoserine [cytoplasm] => H+ [cytoplasm] + L-Homoserine [periplasm] | several | - | G_QNP85408__46__1 [QNP85408.1] or G_QNP86960__46__1 [QNP86960.1] or G_QNP86041__46__1 [QNP86041.1] or G_QNP86066__46__1 [QNP86066.1] or G_QNP85226__46__1 [QNP85226.1] or G_QNP83816__46__1 [QNP83816.1] or G_QNP86960__46__1 [QNP86960.1] or G_QNP85574__46__1 [QNP85574.1] or G_QNP85574__46__1 [QNP85574.1] | -
CYStpp: L-cysteine export via facilitated transport | L-Cysteine [cytoplasm] => L-Cysteine [periplasm] | several | - | G_QNP85658__46__1 [QNP85658.1] or G_QNP86041__46__1 [QNP86041.1] or G_QNP86066__46__1 [QNP86066.1] or G_QNP85226__46__1 [QNP85226.1] or G_QNP83816__46__1 [QNP83816.1] or G_QNP86960__46__1 [QNP86960.1] or G_QNP85574__46__1 [QNP85574.1] or G_QNP85574__46__1 [QNP85574.1] | -
ACSERtpp: O-Acetyl-L-serine export via facilitated transport | O-Acetyl-L-serine [cytoplasm] => O-Acetyl-L-serine [periplasm] | several | - | G_QNP85226__46__1 [QNP85226.1] | -
PG161abcpp: Phosphatidylglycerol transport via ABC system (n-C16:1, periplasm) | Phosphatidylglycerol (dihexadec-9-enoyl, n-C16:1) [cytoplasm] + ATP [cytoplasm] + H2O [cytoplasm] => H+ [cytoplasm] + ADP [cytoplasm] + Phosphate [cytoplasm] + Phosphatidylglycerol (dihexadec-9-enoyl, n-C16:1) [periplasm] | several | - | G_QNP84090__46__1 [QNP84090.1] | -
PGP120abcpp: Phosphatidylglycerophosphate transport via ABC system (n-C12:0, periplasm) | ATP [cytoplasm] + H2O [cytoplasm] + Phosphatidylglycerophosphate (didodecanoyl, n-C12:0) [cytoplasm] => H+ [cytoplasm] + ADP [cytoplasm] + Phosphate [cytoplasm] + Phosphatidylglycerophosphate (didodecanoyl, n-C12:0) [periplasm] | several | - | G_QNP84090__46__1 [QNP84090.1] | -
PGP161abcpp: Phosphatidylglycerophosphate transport via ABC system (n-C16:1, periplasm) | ATP [cytoplasm] + Phosphatidylglycerophosphate (dihexadec-9-enoyl, n-C16:1) [cytoplasm] + H2O [cytoplasm] => H+ [cytoplasm] + ADP [cytoplasm] + Phosphate [cytoplasm] + Phosphatidylglycerophosphate (dihexadec-9-enoyl, n-C16:1) [periplasm] | several | - | G_QNP84090__46__1 [QNP84090.1] | -
PGP181abcpp: Phosphatidylglycerophosphate transport via ABC system (n-C18:1, periplasm) | ATP [cytoplasm] + H2O [cytoplasm] + Phosphatidylglycerophosphate (dioctadec-11-enoyl, n-C18:1) [cytoplasm] => H+ [cytoplasm] + ADP [cytoplasm] + Phosphate [cytoplasm] + Phosphatidylglycerophosphate (dioctadec-11-enoyl, n-C18:1) [periplasm] | several | - | G_QNP84090__46__1 [QNP84090.1] | -
PA120abcpp: Phosphatidate transport via ABC system (n-C12:0, periplasm) | ATP [cytoplasm] + H2O [cytoplasm] + 1,2-didodecanoyl-sn-glycerol 3-phosphate [cytoplasm] => H+ [cytoplasm] + ADP [cytoplasm] + Phosphate [cytoplasm] + 1,2-didodecanoyl-sn-glycerol 3-phosphate [periplasm] | several | - | G_QNP84090__46__1 [QNP84090.1] | -
PA160abcpp: Phosphatidate transport via ABC system (n-C16:0, periplasm) | 1,2-dihexadecanoyl-sn-glycerol 3-phosphate [cytoplasm] + ATP [cytoplasm] + H2O [cytoplasm] => H+ [cytoplasm] + ADP [cytoplasm] + Phosphate [cytoplasm] + 1,2-dihexadecanoyl-sn-glycerol 3-phosphate [periplasm] | several | - | G_QNP84090__46__1 [QNP84090.1] | -
HEXt2rpp: Hexanoate transport via proton symport, reversible (periplasm) | H+ [periplasm] + Hexanoate (n-C6:0) [periplasm] <=> H+ [cytoplasm] + Hexanoate (n-C6:0) [cytoplasm] | several | - | G_QNP85385__46__1 [QNP85385.1] | -
G3PEabcpp: Sn-glycerol-3-phosphoethanolamine transport via ABC system (periplasm) | Sn-Glycero-3-phosphoethanolamine [periplasm] + ATP [cytoplasm] + H2O [cytoplasm] => H+ [cytoplasm] + ADP [cytoplasm] + Phosphate [cytoplasm] + Sn-Glycero-3-phosphoethanolamine [cytoplasm] | several | - | (G_QNP86052__46__1 [QNP86052.1] or G_QNP88875__46__1 [QNP88875.1]) and (G_QNP86053__46__1 [QNP86053.1] or G_QNP88872__46__1 [QNP88872.1]) and G_QNP88873__46__1 [QNP88873.1] and G_QNP88874__46__1 [QNP88874.1] | -
G3PCabcpp: Sn-glycerol-3-phosphocholine transport via ABC system (periplasm) | ATP [cytoplasm] + Sn-Glycero-3-phosphocholine [periplasm] + H2O [cytoplasm] => H+ [cytoplasm] + Sn-Glycero-3-phosphocholine [cytoplasm] + ADP [cytoplasm] + Phosphate [cytoplasm] | several | - | (G_QNP86052__46__1 [QNP86052.1] or G_QNP88875__46__1 [QNP88875.1]) and (G_QNP86053__46__1 [QNP86053.1] or G_QNP88872__46__1 [QNP88872.1]) and G_QNP88873__46__1 [QNP88873.1] and G_QNP88874__46__1 [QNP88874.1] | -
PA181abcpp: Phosphatidate transport via ABC system (n-C18:1, periplasm) | 1,2-dioctadec-11-enoyl-sn-glycerol 3-phosphate [cytoplasm] + ATP [cytoplasm] + H2O [cytoplasm] => H+ [cytoplasm] + ADP [cytoplasm] + Phosphate [cytoplasm] + 1,2-dioctadec-11-enoyl-sn-glycerol 3-phosphate [periplasm] | several | - | G_QNP84090__46__1 [QNP84090.1] | -
PG160abcpp: Phosphatidylglycerol transport via ABC system (n-C16:0, periplasm) | ATP [cytoplasm] + Phosphatidylglycerol (dihexadecanoyl, n-C16:0) [cytoplasm] + H2O [cytoplasm] => H+ [cytoplasm] + ADP [cytoplasm] + Phosphate [cytoplasm] + Phosphatidylglycerol (dihexadecanoyl, n-C16:0) [periplasm] | several | - | G_QNP84090__46__1 [QNP84090.1] | -
PGP140abcpp: Phosphatidylglycerophosphate transport via ABC system (n-C14:0, periplasm) | ATP [cytoplasm] + Phosphatidylglycerophosphate (ditetradecanoyl, n-C14:0) [cytoplasm] + H2O [cytoplasm] => H+ [cytoplasm] + ADP [cytoplasm] + Phosphate [cytoplasm] + Phosphatidylglycerophosphate (ditetradecanoyl, n-C14:0) [periplasm] | several | - | G_QNP84090__46__1 [QNP84090.1] | -
H2tpp: Hydrogen transport diffusion (periplasm) | Hydrogen [periplasm] <=> Hydrogen [cytoplasm] | several | - | none (spontaneous) | -
K2L4Aabcpp: KDO(2)-lipid IV A transport via ABC system (periplasm) | ATP [cytoplasm] + H2O [cytoplasm] + KDO(2)-lipid IV(A) [cytoplasm] => H+ [cytoplasm] + ADP [cytoplasm] + Phosphate [cytoplasm] + KDO(2)-lipid IV(A) [periplasm] | several | - | G_QNP84090__46__1 [QNP84090.1] | -
PE141abcpp: Phosphatidylethanolamine transport via ABC system (n-C14:1, periplasm) | ATP [cytoplasm] + Phosphatidylethanolamine (ditetradec-7-enoyl, n-C14:1) [cytoplasm] + H2O [cytoplasm] => H+ [cytoplasm] + ADP [cytoplasm] + Phosphate [cytoplasm] + Phosphatidylethanolamine (ditetradec-7-enoyl, n-C14:1) [periplasm] | several | - | G_QNP84090__46__1 [QNP84090.1] | -
PE160abcpp: Phosphatidylethanolamine transport via ABC system (n-C16:0, periplasm) | ATP [cytoplasm] + Phosphatidylethanolamine (dihexadecanoyl, n-C16:0) [cytoplasm] + H2O [cytoplasm] => H+ [cytoplasm] + ADP [cytoplasm] + Phosphate [cytoplasm] + Phosphatidylethanolamine (dihexadecanoyl, n-C16:0) [periplasm] | several | - | G_QNP84090__46__1 [QNP84090.1] | -
PE161abcpp: Phosphatidylethanolamine transport via ABC system (n-C16:1, periplasm) | ATP [cytoplasm] + H2O [cytoplasm] + Phosphatidylethanolamine (dihexadec-9enoyl, n-C16:1) [cytoplasm] => H+ [cytoplasm] + ADP [cytoplasm] + Phosphate [cytoplasm] + Phosphatidylethanolamine (dihexadec-9enoyl, n-C16:1) [periplasm] | several | - | G_QNP84090__46__1 [QNP84090.1] | -
PG140abcpp: Phosphatidylglycerol transport via ABC system (n-C14:0, periplasm) | ATP [cytoplasm] + H2O [cytoplasm] + Phosphatidylglycerol (ditetradecanoyl, n-C14:0) [cytoplasm] => H+ [cytoplasm] + ADP [cytoplasm] + Phosphate [cytoplasm] + Phosphatidylglycerol (ditetradecanoyl, n-C14:0) [periplasm] | several | - | G_QNP84090__46__1 [QNP84090.1] | -
PG141abcpp: Phosphatidylglycerol transport via ABC system (n-C14:1, periplasm) | ATP [cytoplasm] + H2O [cytoplasm] + Phosphatidylglycerol (ditetradec-7-enoyl, n-C14:1) [cytoplasm] => H+ [cytoplasm] + Phosphatidylglycerol (ditetradec-7-enoyl, n-C14:1) [periplasm] + ADP [cytoplasm] + Phosphate [cytoplasm] | several | - | G_QNP84090__46__1 [QNP84090.1] | -
PG180abcpp: Phosphatidylglycerol transport via ABC system (n-C18:0, periplasm) | ATP [cytoplasm] + Phosphatidylglycerol (dioctadecanoyl, n-C18:0) [cytoplasm] + H2O [cytoplasm] => H+ [cytoplasm] + ADP [cytoplasm] + Phosphate [cytoplasm] + Phosphatidylglycerol (dioctadecanoyl, n-C18:0) [periplasm] | several | - | G_QNP84090__46__1 [QNP84090.1] | -
PG181abcpp: Phosphatidylglycerol transport via ABC system (n-C18:1, periplasm) | ATP [cytoplasm] + H2O [cytoplasm] + Phosphatidylglycerol (dioctadec-11-enoyl, n-C18:1) [cytoplasm] => H+ [cytoplasm] + ADP [cytoplasm] + Phosphate [cytoplasm] + Phosphatidylglycerol (dioctadec-11-enoyl, n-C18:1) [periplasm] | several | - | G_QNP84090__46__1 [QNP84090.1] | -
PGP141abcpp: Phosphatidylglycerophosphate transport via ABC system (n-C14:1, periplasm) | Phosphatidylglycerophosphate (ditetradec-7-enoyl, n-C14:1) [cytoplasm] + ATP [cytoplasm] + H2O [cytoplasm] => H+ [cytoplasm] + ADP [cytoplasm] + Phosphate [cytoplasm] + Phosphatidylglycerophosphate (ditetradec-7-enoyl, n-C14:1) [periplasm] | several | - | G_QNP84090__46__1 [QNP84090.1] | -
PGP160abcpp: Phosphatidylglycerophosphate transport via ABC system (n-C16:0, periplasm) | ATP [cytoplasm] + Phosphatidylglycerophosphate (dihexadecanoyl, n-C16:0) [cytoplasm] + H2O [cytoplasm] => H+ [cytoplasm] + Phosphatidylglycerophosphate (dihexadecanoyl, n-C16:0) [periplasm] + ADP [cytoplasm] + Phosphate [cytoplasm] | several | - | G_QNP84090__46__1 [QNP84090.1] | -
PGP180abcpp: Phosphatidylglycerophosphate transport via ABC system (n-C18:0, periplasm) | ATP [cytoplasm] + H2O [cytoplasm] + Phosphatidylglycerophosphate (dioctadecanoyl, n-C18:0) [cytoplasm] => H+ [cytoplasm] + ADP [cytoplasm] + Phosphate [cytoplasm] + Phosphatidylglycerophosphate (dioctadecanoyl, n-C18:0) [periplasm] | several | - | G_QNP88940__46__1 [QNP88940.1] | -
PA140abcpp: Phosphatidate transport via ABC system (n-C14:0, periplasm) | 1,2-ditetradecanoyl-sn-glycerol 3-phosphate [cytoplasm] + ATP [cytoplasm] + H2O [cytoplasm] => H+ [cytoplasm] + ADP [cytoplasm] + Phosphate [cytoplasm] + 1,2-ditetradecanoyl-sn-glycerol 3-phosphate [periplasm] | several | - | G_QNP84090__46__1 [QNP84090.1] | -
PG120abcpp: Phosphatidylglycerol transport via ABC system (n-C12:0, periplasm) | Phosphatidylglycerol (didodecanoyl, n-C12:0) [cytoplasm] + ATP [cytoplasm] + H2O [cytoplasm] => H+ [cytoplasm] + ADP [cytoplasm] + Phosphate [cytoplasm] + Phosphatidylglycerol (didodecanoyl, n-C12:0) [periplasm] | several | - | G_QNP84090__46__1 [QNP84090.1] | -
PE140abcpp: Phosphatidylethanolamine transport via ABC system (n-C14:0, periplasm) | ATP [cytoplasm] + H2O [cytoplasm] + Phosphatidylethanolamine (ditetradecanoyl, n-C14:0) [cytoplasm] => H+ [cytoplasm] + Phosphatidylethanolamine (ditetradecanoyl, n-C14:0) [periplasm] + ADP [cytoplasm] + Phosphate [cytoplasm] | several | - | G_QNP84090__46__1 [QNP84090.1] | -
PA141abcpp: Phosphatidate transport via ABC system (n-C14:1, periplasm) | 1,2-ditetradec-7-enoyl-sn-glycerol 3-phosphate [cytoplasm] + ATP [cytoplasm] + H2O [cytoplasm] => H+ [cytoplasm] + ADP [cytoplasm] + Phosphate [cytoplasm] + 1,2-ditetradec-7-enoyl-sn-glycerol 3-phosphate [periplasm] | several | - | G_QNP84090__46__1 [QNP84090.1] | -
PA161abcpp: Phosphatidate transport via ABC system (n-C16:1, periplasm) | ATP [cytoplasm] + 1,2-dihexadec-9-enoyl-sn-glycerol 3-phosphate [cytoplasm] + H2O [cytoplasm] => H+ [cytoplasm] + ADP [cytoplasm] + Phosphate [cytoplasm] + 1,2-dihexadec-9-enoyl-sn-glycerol 3-phosphate [periplasm] | several | - | G_QNP84090__46__1 [QNP84090.1] | -
PA180abcpp: Phosphatidate transport via ABC system (n-C18:0, periplasm) | ATP [cytoplasm] + H2O [cytoplasm] + 1,2-dioctadecanoyl-sn-glycerol 3-phosphate [cytoplasm] => H+ [cytoplasm] + ADP [cytoplasm] + Phosphate [cytoplasm] + 1,2-dioctadecanoyl-sn-glycerol 3-phosphate [periplasm] | several | - | G_QNP84090__46__1 [QNP84090.1] | -
PE120abcpp: Phosphatidylethanolamine transport via ABC system (n-C12:0, periplasm) | ATP [cytoplasm] + Phosphatidylethanolamine (didodecanoyl, n-C12:0) [cytoplasm] + H2O [cytoplasm] => H+ [cytoplasm] + Phosphatidylethanolamine (didodecanoyl, n-C12:0) [periplasm] + ADP [cytoplasm] + Phosphate [cytoplasm] | several | - | G_QNP84090__46__1 [QNP84090.1] | -
PE180abcpp: Phosphatidylethanolamine transport via ABC system (n-C18:0, periplasm) | ATP [cytoplasm] + H2O [cytoplasm] + Phosphatidylethanolamine (dioctadecanoyl, n-C18:0) [cytoplasm] => H+ [cytoplasm] + ADP [cytoplasm] + Phosphate [cytoplasm] + Phosphatidylethanolamine (dioctadecanoyl, n-C18:0) [periplasm] | several | - | G_QNP84090__46__1 [QNP84090.1] | -